Path2Models BMID000000141372: Geraniol degradation
Organism: Actinobacillus pleuropneumoniae serotype 5b (strain L20)
4 reactions and 2 genes.
The model assigns no subsystems; reactions are grouped by the KEGG pathway of their KEGG reaction, so a group may be only a fragment of its pathway. Arrows are two-way because the pipeline did not curate directions.

reaction | equation | compartment | EC | gene rule | PMID
MNXR17834_i: 3-methylcrotonyl-CoA:acetyl-CoA C-acyltransferase | CoA + 5-methyl-3-oxo-4-hexenoyl-CoA <=> acetyl-CoA(4-) + 3-methylbut-2-enoyl-CoA | intracellular | 2.3.1.16 | APL_0887 | -
MNXR60653_i: 7-methyl-3-oxo-6-octenoyl-CoA:acetyl-CoA C-acyltransferase | CoA + 7-methyl-3-oxooct-6-enoyl-CoA OK <=> acetyl-CoA(4-) + 5-methylhex-4-enoyl-CoA | intracellular | 2.3.1.-, 2.3.1.16 | APL_0887 | -
MNXR17833_i: 3-hydroxy-5-methylhex-4-enoyl-CoA:NAD+ oxidoreductase | H(+) + NADH(2-) + 5-methyl-3-oxo-4-hexenoyl-CoA <=> 3-hydroxy-5-methylhex-4-enoyl-CoA + NAD(+) | intracellular | 1.1.1.35 | APL_0888 | -
MNXR17832_i: 3-hydroxy-5-methylhex-4-enoyl-CoA hydro-lyase | H2O + (2E)-5-methylhexa-2,4-dienoyl-CoA <=> 3-hydroxy-5-methylhex-4-enoyl-CoA | intracellular | 4.2.1.-, 4.2.1.17 | APL_0888 | -

Genes: APL_0887, APL_0888